Result_A_niger_iMA871 (ankueken/SCC): Formation of unsaturated cytosolic fatty acids
Organism: an organism or community that the file does not name
18 reactions and 4 genes.

1. C190-CoA 9-desaturase (689)
   Nonadecanoyl-[acp] + NADH + Oxygen → 2 H2O + NAD(+) + Nonadecenoyl-[acp]
   Genes: g209875 or g195065

2. C190-CoA 9-desaturase (689_rev)
   2 H2O + NAD(+) + Nonadecenoyl-[acp] → Nonadecanoyl-[acp] + NADH + Oxygen
   Genes: g209875 or g195065

3. C190-CoA 12-desaturase (690)
   NADH + Oxygen + Nonadecenoyl-[acp] → 2 H2O + NAD(+) + Nonadecadienoyl-[acp]
   Genes: g209561 or g48908

4. C190-CoA 12-desaturase (690_rev)
   2 H2O + NAD(+) + Nonadecadienoyl-[acp] → NADH + Oxygen + Nonadecenoyl-[acp]
   Genes: g209561 or g48908

5. stearoyl-CoA 12-desaturase (692_rev)
   2 H2O + Octadecadienoyl-[acp] + NAD(+) → NADH + Oxygen + Octadecenoyl-[acp]
   Genes: g209561 or g48908

6. stearoyl-CoA 12-desaturase (692)
   NADH + Oxygen + Octadecenoyl-[acp] → 2 H2O + Octadecadienoyl-[acp] + NAD(+)
   Genes: g209561 or g48908

7. stearoyl-CoA 15-desaturase (693)
   Octadecadienoyl-[acp] + NADH + Oxygen → 2 H2O + NAD(+) + Octadecatrienoyl-[acp]

8. stearoyl-CoA 15-desaturase (693_rev)
   2 H2O + NAD(+) + Octadecatrienoyl-[acp] → Octadecadienoyl-[acp] + NADH + Oxygen

9. stearoyl-CoA 9-desaturase (691_rev)
   2 H2O + NAD(+) + Octadecenoyl-[acp] → NADH + Oxygen + Octadecanoyl-[acp]
   Genes: g209875 or g195065

10. stearoyl-CoA 9-desaturase (691)
   NADH + Oxygen + Octadecanoyl-[acp] → 2 H2O + NAD(+) + Octadecenoyl-[acp]
   Genes: g209875 or g195065

11. C160-CoA 12-desaturase (696_rev)
   2 H2O + NAD(+) + Hexadecadienoyl-[acp] → NADH + Oxygen + Hexadecenoyl-[acp]
   Genes: g209561 or g48908

12. C160-CoA 12-desaturase (696)
   NADH + Oxygen + Hexadecenoyl-[acp] → 2 H2O + NAD(+) + Hexadecadienoyl-[acp]
   Genes: g209561 or g48908

13. C160-CoA 9-desaturase (697_rev)
   2 H2O + Tetradecenoyl-[acp] + NAD(+) → NADH + Oxygen + Tetradecanoyl-[acp]
   Genes: g209875 or g195065

14. C160-CoA 9-desaturase (697)
   NADH + Oxygen + Tetradecanoyl-[acp] → 2 H2O + Tetradecenoyl-[acp] + NAD(+)
   Genes: g209875 or g195065

15. C170-CoA 9-desaturase (694_rev)
   2 H2O + Heptadecenoyl-[acp] + NAD(+) → NADH + Oxygen + Heptadecanoyl-[acp]

16. C170-CoA 9-desaturase (694)
   NADH + Oxygen + Heptadecanoyl-[acp] → 2 H2O + Heptadecenoyl-[acp] + NAD(+)

17. C160-CoA 9-desaturase (695_rev)
   2 H2O + Hexadecenoyl-[acp] + NAD(+) → NADH + Oxygen + Hexadecanoyl-[acp]
   Genes: g209875 or g195065

18. C160-CoA 9-desaturase (695)
   NADH + Oxygen + Hexadecanoyl-[acp] → 2 H2O + Hexadecenoyl-[acp] + NAD(+)
   Genes: g209875 or g195065